Plant polysaccharide degradation in Enterococcus faecalis E1
Subsystem of AGORA2 Enterococcus faecalis E1, a genome-scale metabolic model of Enterococcus faecalis E1, version 2.01. It holds 3 reactions.

1. Beta-2-1 fructan degradation, extracellular, EC 3.2.1.65
   2 H2O + Kestose (2 fru, 1 glc inulin-type fructo-oligosaccharide) → 2 D-Fructose + D-glucose  (extracellular space)

2. Beta-2-1 fructan degradation, extracellular, EC 3.2.1.65
   4 H2O + Kestopentaose (4 fru, 1 glc inulin-type fructo-oligosaccharide) → 4 D-Fructose + D-glucose  (extracellular space)

3. Beta-2-1 fructan degradation, extracellular, EC 3.2.1.65
   3 H2O + Kestotetraose (3 fru, 1 glc inulin-type fructo-oligosaccharide) → 3 D-Fructose + D-glucose  (extracellular space)